One subsystem of Burkholderia cepacia R1808 SEED model (ModelSEED/ProjectNotebooks), a genome-scale metabolic model of Burkholderia cepacia: 16 reactions and 15 genes.

reaction | equation | compartment | EC | gene rule | PMID
GTP 7,8-8,9-dihydrolase | H2O + GTP → Formamidopyrimidine nucleoside triphosphate | cytosol | 3.5.4.16 | peg.3609 or peg.6282 or peg.754 | -
Formamidopyrimidine nucleoside triphosphate 7,8-8,9-dihydrolase | H2O + Formamidopyrimidine nucleoside triphosphate ⇌ Formate + H+ + 2,5-Diaminopyrimidine nucleoside triphosphate | cytosol | 3.5.4.16 | peg.3609 or peg.6282 or peg.754 | -
GTP 7,8-8,9-dihydrolase | 2,5-Diaminopyrimidine nucleoside triphosphate ⇌ 2,5-Diamino-6-(5'-triphosphoryl-3',4'-trihydroxy-2'-oxopentyl)- amino-4-oxopyrimidine | cytosol | 3.5.4.16 | peg.3609 or peg.6282 or peg.754 | -
2-Amino-4-hydroxy-6-(erythro-1,2,3-trihydroxypropyl) | 2,5-Diamino-6-(5'-triphosphoryl-3',4'-trihydroxy-2'-oxopentyl)- amino-4-oxopyrimidine → H2O + 7,8-Dihydroneopterin 3'-triphosphate | cytosol | 3.5.4.16 | peg.3609 or peg.6282 or peg.754 | -
2-Amino-4-hydroxy-6-(D-erythro-1,2,3-trihydroxypropyl)-7,8- | Dihydroneopterin ⇌ Glycolaldehyde + 6-hydroxymethyl dihydropterin | cytosol | 4.1.2.25 | peg.988 | -
ATP:2-amino-4-hydroxy-6-hydroxymethyl-7,8-dihydropteridine | ATP + 6-hydroxymethyl dihydropterin ⇌ AMP + 2-Amino-4-hydroxy-6-hydroxymethyl-7-8-dihydropteridinediphosphate | cytosol | 2.7.6.3 | peg.4578 | -
2-Amino-4-hydroxy-6-hydroxymethyl-7,8-dihydropteridine- | ABEE + 2-Amino-4-hydroxy-6-hydroxymethyl-7-8-dihydropteridinediphosphate → PPi + Dihydropteroate | cytosol | 2.5.1.15 | peg.4239 | -
2-Amino-4-hydroxy-6-hydroxymethyl-7,8-dihydropteridine:4- | ABEE + 6-hydroxymethyl dihydropterin ⇌ H2O + Dihydropteroate | cytosol | 2.5.1.15 | peg.4239 | -
7,8-dihydropteroate:L-glutamate ligase (ADP-forming) | ATP + L-Glutamate + Dihydropteroate → ADP + Phosphate + H+ + Dihydrofolate | cytosol | 6.3.2.12 | peg.1840 | -
5,6,7,8-Tetrahydrofolate:NADP+ oxidoreductase | NADP + Tetrahydrofolate ⇌ NADPH + H+ + Dihydrofolate | cytosol | 1.5.1.3 | peg.2528 or peg.3608 | -
Dihydrofolate:NADP+ oxidoreductase | NADP + Dihydrofolate ⇌ NADPH + H+ + Folate | cytosol | 1.5.1.3 | peg.2528 or peg.3608 | -
5,10-Methylenetetrahydrofolate:glycine hydroxymethyltransferase | H2O + Glycine + 5-10-Methylenetetrahydrofolate ⇌ L-Serine + Tetrahydrofolate | cytosol | 2.1.2.1 | peg.153 or peg.1556 or peg.255 | -
Tetrahydrofolate:L-glutamate gamma-ligase (ADP-forming) | ATP + L-Glutamate + Tetrahydrofolate → ADP + Phosphate + H+ + THF-L-glutamate | cytosol | 6.3.2.17 | peg.1840 | -
5,10-methylenetetrahydrofolate:NADP+ oxidoreductase | NADP + 5-10-Methylenetetrahydrofolate ⇌ NADPH + 5-10-Methenyltetrahydrofolate | cytosol | 1.5.1.5 | peg.3356 | -
chorismate:L-glutamine aminotransferase | L-Glutamine + Chorismate ⇌ L-Glutamate + ADC | cytosol | 2.6.1.85 | peg.3456 or peg.4581 | -
4-amino-4-deoxychorismate pyruvate-lyase | ADC → Pyruvate + H+ + ABEE | cytosol | 4.1.3.38 | peg.4581 | -

Subsystem: Folate Biosynthesis